Cytosolic fatty acid synthesis in Saccharomyces cerevisiae S288C
Subsystem of iFF708 (Sophlechim/Modelagem-in-silico-de-plataformas-microbianas-em-escala-gen-mica), a genome-scale metabolic model of Saccharomyces cerevisiae S288C. It holds 14 reactions and 4 genes.

reaction | equation | compartment | EC | gene rule | PMID
FAS1_3: 3-hydroxyacyl-[acyl-carrier-protein] dehydrase | (R)-3-hydroxypalmitoyl-[acp]_C16H31O2SR <-> hexadecenoyl-[acp]_C16H29OSR | cytosol | 4.2.1.61 | FAS1 [YKL182W] | -
YGR037C_YNR016C_YKL182W_YPL231W_3: Grouped fatty acid synthesis, cytosolic | acyl-[acp]_C3H4OSR2 + 12 NADPH_C21H30N7O17P3 + 6 malonyl-[acp]_C3H3O3SR -> 12 NADP(+)_C21H28N7O17P3 + myristoyl-[acp]_C14H27OSR + 6 CO2_CO2 + 6 acyl-carrier protein_HSR | cytosol | - | ((ACB1 [YGR037C] and ACC1 [YNR016C]) and FAS1 [YKL182W]) and FAS2 [YPL231W] | -
FAS1_1: [Acyl-carrier-protein] malonyltransferase | malonyl-CoA_C24H38N7O19P3S + acyl-carrier protein_HSR <-> coenzyme A_C21H36N7O16P3S + malonyl-[acp]_C3H3O3SR | cytosol | 2.3.1.39 | FAS1 [YKL182W] | -
FAS1_2: [Acyl-carrier-protein] acetyltransferase | acetyl-CoA_C23H38N7O17P3S + acyl-carrier protein_HSR <-> acyl-[acp]_C3H4OSR2 + coenzyme A_C21H36N7O16P3S | cytosol | 2.3.1.38 | FAS1 [YKL182W] | -
YGR037C_YNR016C_YKL182W_YPL231W_4: Grouped fatty acid synthesis, cytosolic | acyl-[acp]_C3H4OSR2 + 11 NADPH_C21H30N7O17P3 + 6 malonyl-[acp]_C3H3O3SR -> 11 NADP(+)_C21H28N7O17P3 + tetradecenoyl-[acp] + 6 CO2_CO2 + 6 acyl-carrier protein_HSR | cytosol | - | ((ACB1 [YGR037C] and ACC1 [YNR016C]) and FAS1 [YKL182W]) and FAS2 [YPL231W] | -
ACC1: Acetyl-CoA carboxylase | acetyl-CoA_C23H38N7O17P3S + ATP_C10H16N5O13P3 + CO2_CO2 <-> phosphate_H3O4P + malonyl-CoA_C24H38N7O19P3S + ADP_C10H15N5O10P2 | cytosol | 6.4.1.2 | ACC1 [YNR016C] | -
YGR037C_YNR016C_YKL182W_YPL231W_1: Grouped fatty acid synthesis, cytosolic | acyl-[acp]_C3H4OSR2 + 8 NADPH_C21H30N7O17P3 + 4 malonyl-[acp]_C3H3O3SR -> decanoyl-[acp]_C10H19OSR + 8 NADP(+)_C21H28N7O17P3 + 4 CO2_CO2 + 4 acyl-carrier protein_HSR | cytosol | - | ((ACB1 [YGR037C] and ACC1 [YNR016C]) and FAS1 [YKL182W]) and FAS2 [YPL231W] | -
YGR037C_YNR016C_YKL182W_YPL231W_2: Grouped fatty acid synthesis, cytosolic | acyl-[acp]_C3H4OSR2 + 10 NADPH_C21H30N7O17P3 + 5 malonyl-[acp]_C3H3O3SR -> 10 NADP(+)_C21H28N7O17P3 + 5 CO2_CO2 + dodecanoyl-[acp]_C12H23OSR + 5 acyl-carrier protein_HSR | cytosol | - | ((ACB1 [YGR037C] and ACC1 [YNR016C]) and FAS1 [YKL182W]) and FAS2 [YPL231W] | -
YGR037C_YNR016C_YKL182W_YPL231W_7: Grouped fatty acid synthesis, cytosolic | acyl-[acp]_C3H4OSR2 + 16 NADPH_C21H30N7O17P3 + 8 malonyl-[acp]_C3H3O3SR -> 16 NADP(+)_C21H28N7O17P3 + stearoyl-[acp]_C18H35OSR + 8 CO2_CO2 + 8 acyl-carrier protein_HSR | cytosol | - | ((ACB1 [YGR037C] and ACC1 [YNR016C]) and FAS1 [YKL182W]) and FAS2 [YPL231W] | -
YGR037C_YNR016C_YKL182W_YPL231W_8: Grouped fatty acid synthesis, cytosolic | acyl-[acp]_C3H4OSR2 + 15 NADPH_C21H30N7O17P3 + 8 malonyl-[acp]_C3H3O3SR -> 15 NADP(+)_C21H28N7O17P3 + oleoyl-[acp]_C18H33OSR + 8 CO2_CO2 + 8 acyl-carrier protein_HSR | cytosol | - | ((ACB1 [YGR037C] and ACC1 [YNR016C]) and FAS1 [YKL182W]) and FAS2 [YPL231W] | -
YGR037C_YNR016C_YKL182W_YPL231W_5: Grouped fatty acid synthesis, cytosolic | acyl-[acp]_C3H4OSR2 + 14 NADPH_C21H30N7O17P3 + 7 malonyl-[acp]_C3H3O3SR -> hexadecanoyl-[acp]_C16H31OSR + 14 NADP(+)_C21H28N7O17P3 + 7 CO2_CO2 + 7 acyl-carrier protein_HSR | cytosol | - | ((ACB1 [YGR037C] and ACC1 [YNR016C]) and FAS1 [YKL182W]) and FAS2 [YPL231W] | -
YGR037C_YNR016C_YKL182W_YPL231W_6: Grouped fatty acid synthesis, cytosolic | acyl-[acp]_C3H4OSR2 + 13 NADPH_C21H30N7O17P3 + 7 malonyl-[acp]_C3H3O3SR -> 13 NADP(+)_C21H28N7O17P3 + palmitoyl-[acp]_C16H31OSR + 7 CO2_CO2 + 7 acyl-carrier protein_HSR | cytosol | - | ((ACB1 [YGR037C] and ACC1 [YNR016C]) and FAS1 [YKL182W]) and FAS2 [YPL231W] | -
YGR037C_YNR016C_YKL182W_YPL231W_9: Grouped fatty acid synthesis, cytosolic | acyl-[acp]_C3H4OSR2 + 14 NADPH_C21H30N7O17P3 + 8 malonyl-[acp]_C3H3O3SR -> 14 NADP(+)_C21H28N7O17P3 + alpha-linolenoyl-[acp]_C18H29OSR + 8 CO2_CO2 + 8 acyl-carrier protein_HSR | cytosol | - | ((ACB1 [YGR037C] and ACC1 [YNR016C]) and FAS1 [YKL182W]) and FAS2 [YPL231W] | -
FAS1_4: Enoyl-[acyl-carrier-protein] reductase [NADH] | acyl-[acp]_C3H4OSR2 + NAD(+)_C21H27N7O14P2 <-> NADH_C21H29N7O14P2 + trans-2,3-Dehydroacyl-[acp]_C3H2OSR2 | cytosol | 1.3.1.9 | FAS1 [YKL182W] | -